One subsystem of Model Exported from COBRA Toolbox (emilpaulitz/PCM), a genome-scale metabolic model of an organism or community that the file does not name: 4 reactions and 6 genes.

1. UDPG epimerase, EC 5.1.3.2
   UDP-Glucose <=> UDP-alpha-D-galactose  (chloroplast)

2. UDP-glucose:alpha-D-galactose-1-phosphate uridylyltransferase, EC 2.7.7.12
   UDP-Glucose + alpha-D-Galactose 1-phosphate <=> UDP-alpha-D-galactose + 2 H+, proton + Glucose 1-phosphate  (chloroplast)
   Note: Evidence and GPR from Uniprot or BRENDA

3. UTP:alpha-D-galactose-1-phosphate uridylyltransferase, EC 2.7.7.10, 2.7.7.64
   Uridine triphosphate + alpha-D-Galactose 1-phosphate <=> Diphosphate, Pyrophosphate + UDP-alpha-D-galactose + H+, proton  (chloroplast)
   Genes: Potri.002G077400 or Potri.005G183200 or Potri.019G034400 or Potri.006G233200
   Note: Evidence and GPR from Uniprot or BRENDA

4. ATP:alpha-D-galactose 1-phosphotransferase, EC 2.7.1.6
   Adenosine 5-triphosphate + H+, proton + alpha-D-Galactose <=> Adenosine 5-diphosphate + alpha-D-Galactose 1-phosphate  (chloroplast)
   Genes: Potri.008G102800 or Potri.010G148100
   Note: Evidence and GPR from Uniprot or BRENDA

Subsystem: MetaCyc:stachyose degradation